Benzoate degradation - Novosphingobium sp. EMRT-2
KEGG pathway nor00362
Organism: Novosphingobium sp. EMRT-2 (Prokaryotes > Bacteria > Alphaproteobacteria > Novosphingobium)
Derived from the reference map by orthology, which does not show that the pathway is active here.
Class: Metabolism > Xenobiotics biodegradation and metabolism

[Catechol ortho-cleavage, catechol => 3-oxoadipate (module M00568, complete in this genome)]
Step 1: Catechol => cis,cis-Muconate. Catechol + Oxygen <=> cis,cis-Muconate (R00817, EC 1.13.11.1). Catalysed by catechol 1,2-dioxygenase: catA (FA702_19560).
Step 2: cis,cis-Muconate <=> (S)-5-Oxo-2,5-dihydrofuran-2-acetate (R06989, EC 5.5.1.1). Catalysed by muconate cycloisomerase: FA702_19570.
Step 3: (S)-5-Oxo-2,5-dihydrofuran-2-acetate <=> 2-Oxo-2,3-dihydrofuran-5-acetate (R06990, EC 5.3.3.4). Catalysed by muconolactone D-isomerase: catC (FA702_19565).
Step 4: 2-Oxo-2,3-dihydrofuran-5-acetate => 3-Oxoadipate. 2-Oxo-2,3-dihydrofuran-5-acetate + H2O <=> 3-Oxoadipate (R02991, EC 3.1.1.24). Catalysed by 3-oxoadipate enol-lactonase: pcaD (FA702_19555).

[Further reactions]
  Cyclohexane-1-carboxylate => trans-4-Hydroxycyclohexanecarboxylate. Cyclohexane-1-carboxylate + 2 Reduced ferredoxin + Oxygen + 2 H+ <=> trans-4-Hydroxycyclohexanecarboxylate + 2 Oxidized ferredoxin + H2O (R13327, EC 1.14.15.40). Catalysed by 3-phenylpropionate/trans-cinnamate dioxygenase ferredoxin reductase component: FA702_10760; ferredoxin, 2Fe-2S: FA702_15010, FA702_19085.
  Benzene-1,2,4-triol => 3-Hydroxy-cis,cis-muconate. Benzene-1,2,4-triol + Oxygen <=> 3-Hydroxy-cis,cis-muconate (R04061, EC 1.13.11.37). Catalysed by hydroxyquinol 1,2-dioxygenase: FA702_20805.
  2-Maleylacetate => 3-Oxoadipate. 3-Oxoadipate + NAD+ <=> 2-Maleylacetate + NADH + H+ (R02988, EC 1.3.1.32). Catalysed by maleylacetate reductase: FA702_20810, FA702_19595.
  3-Oxoadipate => 3-Oxoadipyl-CoA. Succinyl-CoA + 3-Oxoadipate <=> Succinate + 3-Oxoadipyl-CoA (R02990, EC 2.8.3.6). Catalysed by 3-oxoadipate CoA-transferase, alpha subunit: FA702_03400; 3-oxoadipate CoA-transferase, beta subunit: FA702_03395.
  2-Maleylacetate => 3-Oxoadipate. 3-Oxoadipate + NADP+ <=> 2-Maleylacetate + NADPH + H+ (R02989, EC 1.3.1.32). Catalysed by maleylacetate reductase: FA702_20810, FA702_19595.
  3,4-Dihydroxybenzoate => 4-Carboxy-2-hydroxymuconate semialdehyde. 3,4-Dihydroxybenzoate + Oxygen <=> 4-Carboxy-2-hydroxymuconate semialdehyde (R01632, EC 1.13.11.8). Catalysed by protocatechuate 4,5-dioxygenase, alpha chain: ligA (FA702_07555), FA702_13245; protocatechuate 4,5-dioxygenase, beta chain: FA702_07550, FA702_13250.
  Parapyruvate => Pyruvate. Parapyruvate <=> 2 Pyruvate (R00008, EC 4.1.3.17). Catalysed by 4-hydroxy-4-methyl-2-oxoglutarate aldolase: ligK (FA702_07575).
  4-Hydroxybenzoate <=> 3,4-Dihydroxybenzoate. 4-Hydroxybenzoate + Oxygen + NADPH + H+ <=> 3,4-Dihydroxybenzoate + NADP+ + H2O (R01298, EC 1.14.13.2). Catalysed by p-hydroxybenzoate 3-monooxygenase: pobA (FA702_13735).
  3-Hydroxypimeloyl-CoA => 3-Oxopimeloyl-CoA. 3-Hydroxypimeloyl-CoA + NAD+ <=> 3-Oxopimeloyl-CoA + NADH + H+ (R05305, EC 1.1.1.35). Catalysed by 3-hydroxyacyl-CoA dehydrogenase: FA702_08010.
  Glutaryl-CoA => Crotonoyl-CoA. Glutaryl-CoA + Electron-transferring flavoprotein <=> Crotonoyl-CoA + Reduced electron-transferring flavoprotein + CO2 (R02488, EC 1.3.8.6). Catalysed by glutaryl-CoA dehydrogenase: FA702_14920.
  Crotonoyl-CoA => (S)-3-Hydroxybutanoyl-CoA. (S)-3-Hydroxybutanoyl-CoA <=> Crotonoyl-CoA + H2O (R03026, EC 4.2.1.17). Catalysed by enoyl-CoA hydratase: FA702_09905.
  (S)-3-Hydroxybutanoyl-CoA => Acetoacetyl-CoA. (S)-3-Hydroxybutanoyl-CoA + NADP+ <=> Acetoacetyl-CoA + NADPH + H+ (R01976, EC 1.1.1.157). Catalysed by 3-hydroxybutyryl-CoA dehydrogenase: FA702_12680.
  Acetoacetyl-CoA => Acetyl-CoA. 2 Acetyl-CoA <=> CoA + Acetoacetyl-CoA (R00238, EC 2.3.1.9). Catalysed by acetyl-CoA C-acetyltransferase: FA702_04180, FA702_21135, FA702_05420, FA702_07100, FA702_12985, FA702_07960, FA702_08020, FA702_05230, FA702_19890.
  2-Hydroxy-2-hydropyrone-4,6-dicarboxylate => 2-Pyrone-4,6-dicarboxylate. 2-Hydroxy-2-hydropyrone-4,6-dicarboxylate + NAD+ <=> 2-Pyrone-4,6-dicarboxylate + NADH + H+ (R04278, EC 1.1.1.312). Catalysed by 2-hydroxy-4-carboxymuconate semialdehyde hemiacetal dehydrogenase: FA702_07545.
  2-Pyrone-4,6-dicarboxylate => (1E)-4-Oxobut-1-ene-1,2,4-tricarboxylate. 2-Pyrone-4,6-dicarboxylate + H2O <=> (1E)-4-Oxobut-1-ene-1,2,4-tricarboxylate (R04277, EC 3.1.1.57). Catalysed by 2-pyrone-4,6-dicarboxylate lactonase: FA702_07585.
  (1E)-4-Oxobut-1-ene-1,2,4-tricarboxylate => 4-Carboxy-4-hydroxy-2-oxoadipate. 4-Carboxy-4-hydroxy-2-oxoadipate <=> (1E)-4-Oxobut-1-ene-1,2,4-tricarboxylate + H2O (R04478, EC 4.2.1.83). Catalysed by 4-oxalmesaconate hydratase: FA702_07560.
  4-Carboxy-4-hydroxy-2-oxoadipate <=> Oxaloacetate + Pyruvate (R00350, EC 4.1.3.17). Catalysed by 4-hydroxy-4-methyl-2-oxoglutarate aldolase: ligK.
  (1E)-4-Oxobut-1-ene-1,2,4-tricarboxylate <=> (1E,3E)-4-Hydroxybuta-1,3-diene-1,2,4-tricarboxylate (R07839, EC 5.3.2.8). Catalysed by 4-oxalomesaconate tautomerase: FA702_07580.
  2-Hydroxy-2-hydropyrone-4,6-dicarboxylate => 2-Pyrone-4,6-dicarboxylate. 2-Hydroxy-2-hydropyrone-4,6-dicarboxylate + NADP+ <=> 2-Pyrone-4,6-dicarboxylate + NADPH + H+ (R04279, EC 1.1.1.312). Catalysed by 2-hydroxy-4-carboxymuconate semialdehyde hemiacetal dehydrogenase: FA702_07545.
  Benzoate => (1R,6S)-1,6-Dihydroxycyclohexa-2,4-diene-1-carboxylate. Benzoate + NADH + H+ + Oxygen <=> (1R,6S)-1,6-Dihydroxycyclohexa-2,4-diene-1-carboxylate + NAD+ (R05621, EC 1.14.12.10). Catalysed by benzoate/toluate 1,2-dioxygenase subunit alpha: FA702_19330; benzoate/toluate 1,2-dioxygenase subunit beta: FA702_19335.
  Benzoate => (1R,6S)-1,6-Dihydroxycyclohexa-2,4-diene-1-carboxylate. Benzoate + NADPH + H+ + Oxygen <=> (1R,6S)-1,6-Dihydroxycyclohexa-2,4-diene-1-carboxylate + NADP+ (R05622, EC 1.14.12.10). Catalysed by benzoate/toluate 1,2-dioxygenase subunit alpha: FA702_19330; benzoate/toluate 1,2-dioxygenase subunit beta: FA702_19335.

[Modules complete in this genome]
  Catechol ortho-cleavage, catechol => 3-oxoadipate (M00568)
